Pathway: ABC transporters - Treponema pallidum Fribourg-Blanc
KEGG pathway tpb02010
Organism: Treponema pallidum Fribourg-Blanc (Prokaryotes > Bacteria > Spirochaetota > Treponema)
Projected from a reference pathway through KEGG orthologs, so not all of it need apply to this organism.
Class: Environmental Information Processing > Membrane transport

## Interactions and regulation (reference wiring, genes placed by orthology)
  Spermidine/Putrescine is linked to the complex of potA + potB + potC + potD (relation type not given).
  Thiamine is linked to the complex of TPFB_0142 [thiQ] + TPFB_0143 [thiP] + tbpA (relation type not given).
  Lipoprotein is linked to the complex of TPFB_0581 [lolD] + lolE1/lolE2 (relation type not given).
  Lipopolysaccharide is linked to the complex of TPFB_0786 [lptB] + TPFB_0883 [lptG] + TPFB_0884 [lptF] (relation type not given).
  Maltose/Maltodextrin is linked to TPFB_0804 [msmX] (relation type not given).
  Galactose oligosaccharide/Cyclomaltodextrin/Maltodextrin is linked to TPFB_0804 [msmX] (relation type not given).
  Melibiose/Raffinose/Isomaltotriose is linked to TPFB_0804 [msmX] (relation type not given).
  Mannitol/D-Sorbitol is linked to TPFB_0804 [msmX] (relation type not given).
  D-Methionine is linked to the complex of metN + metI + tpn32 (relation type not given).
  Sucrose/Maltose/alpha,alpha-Trehalose is linked to TPFB_0804 [msmX] (relation type not given).
  Cellobiose is linked to TPFB_0804 [msmX] (relation type not given).
  alpha-1,5-L-Arabinobiose/alpha-1,5-L-Arabinotriose/alpha-1,5-L-Arabinotetraose is linked to TPFB_0804 [msmX] (relation type not given).
  Chitobiose is linked to TPFB_0804 [msmX] (relation type not given).
  D-Glucose/D-Mannose is linked to TPFB_0804 [msmX] (relation type not given).
  Adenosine/Inosine/Uridine is linked to the complex of tmpC + TPFB_0323 [nupC] + TPFB_0321 [nupA] + TPFB_0322 [nupB] (relation type not given).
  Zinc cation is linked to the complex of znuC + znuB + znuA (relation type not given).
  Zinc cation/Manganese/Fe2+ is linked to the complex of troB + troD + troC + troA (relation type not given).
  Methyl beta-D-galactoside is linked to the complex of mglA + mglC + mglB/TPFB_0545 [mglB] (relation type not given).
  Biotin is linked to the complex of TPFB_0226 [bioN] + cbiO + bioY (relation type not given).
  Biotin is linked to bioY (relation type not given).
  Riboflavin is linked to the complex of TPFB_0298 [rfuA] + TPFB_0301 [rfuC] + TPFB_0300 [rfuB] + TPFB_0302 [rfuD] (relation type not given).

## Genes
  tbpA (TPFB_0144): thiamine ABC superfamily ATP binding cassette transporter, binding protein [K02064]
  TPFB_0143: ABC superfamily ATP binding cassette transporter, membrane protein [K02063]
  TPFB_0142: putative sugar ABC superfamily ATP binding cassette transporter, ABC protein [K02062; EC 7.6.2.15]
  potD (TPFB_0655): spermidine/putrescine ABC superfamily ATP binding cassette transporter, binding protein [K11069]
  potC (TPFB_0654): spermidine/putrescine ABC superfamily ATP binding cassette transporter, membrane protein [K11070]
  potB (TPFB_0653): spermidine/putrescine ABC superfamily ATP binding cassette transporter, membrane protein [K11071]
  potA (TPFB_0652): spermidine/putrescine ABC superfamily ATP binding cassette transporter, ABC protein [K11072; EC 7.6.2.11]
  TPFB_0804: sugar ABC superfamily ATP binding cassette transporter, ABC protein [K10112; EC 7.5.2.-]
  tmpC (TPFB_0319): sugar ABC superfamily ATP binding cassette transporter, membrane protein [K07335]
  TPFB_0322: sugar ABC superfamily ATP binding cassette transporter, membrane protein [K23535]
  TPFB_0323: sugar ABC superfamily ATP binding cassette transporter, membrane protein [K23536]
  TPFB_0321: sugar ABC superfamily ATP binding cassette transporter, ABC protein [K23537]
  TPFB_0545: sugar ABC superfamily ATP binding cassette transporter, binding protein [K10540]
  mglB (TPFB_0684): galactose ABC superfamily ATP binding cassette transporter, binding protein [K10540]
  mglC (TPFB_0686): galactose ABC superfamily ATP binding cassette transporter, membrane protein [K10541]
  mglA (TPFB_0685): galactose ABC superfamily ATP binding cassette transporter, ABC protein [K10542; EC 7.5.2.11]
  tpn32 (TPFB_0821): putative metal ion ABC superfamily ATP binding cassette transporter, binding protein [K02073]
  metI (TPFB_0119): methionine ABC superfamily ATP binding cassette transporter, membrane protein [K02072]
  metN (TPFB_0120): methionine ABC superfamily ATP binding cassette transporter, ABC protein [K02071]
  znuA (TPFB_0034): zinc (Zn2+) ABC superfamily ATP binding cassettetransporter, binding protein [K09815]
  znuB (TPFB_0036): zinc (Zn2+) ABC superfamily ATP binding cassettetransporter, membrane protein [K09816]
  znuC (TPFB_0035): zinc (Zn2+) ABC superfamily ATP binding cassettetransporter, ABC protein [K09817; EC 7.2.2.20]
  troA (TPFB_0163): iron (Fe2+)/zinc (Zn2+)/manganese (Mn2+) ABC superfamily ATP binding cassette transporter, binding protein [K11707]
  troC (TPFB_0165): iron (Fe2+)/zinc (Zn2+)/manganese (Mn2+) ABC superfamily ATP binding cassette transporter, membrane protein [K11708]
  troD (TPFB_0166): iron (Fe2+)/zinc (Zn2+)/manganese (Mn2+) ABC superfamily ATP binding cassette transporter, membrane protein [K11709]
  troB (TPFB_0164): iron (Fe2+)/zinc (Zn2+)/manganese (Mn2+) ABC superfamily ATP binding cassette transporter, ABC protein [K11710; EC 7.2.2.5]
  bioY (TPFB_0228): BioY protein [K03523]
  TPFB_0226: putative membrane protein [K16783]
  cbiO (TPFB_0227): putative cobalt (Co2+) ABC superfamily ATP binding cassette transporter, ABC protein [K16784; EC 7.6.2.-]
  TPFB_0298: ABC superfamily ATP binding cassette transporter, membrane protein [K23510]
  TPFB_0301: sugar ABC superfamily ATP binding cassette transporter, membrane protein [K23511]
  TPFB_0302: sugar ABC superfamily ATP binding cassette transporter, membrane protein [K23512]
  TPFB_0300: sugar ABC superfamily ATP binding cassette transporter, ABC protein [K23513]
  lolE1 (TPFB_0580): putative lipoprotein ABC superfamily ATP bindingcassette transporter, membrane protein [K09808]
  lolE2 (TPFB_0582): lipoprotein ABC superfamily ATP binding cassettetransporter, membrane protein [K09808]
  TPFB_0581: lipoprotein/macrolide ABC superfamily ATP binding cassette transporter, ABC protein [K09810; EC 7.6.2.-]
  TPFB_0884: putative membrane protein [K07091]
  TPFB_0883: hypothetical protein [K11720]
  TPFB_0786: ABC superfamily ATP binding cassette transporter, ABC protein [K06861; EC 7.5.2.5]
